# Metabolic pathways - Desulfotomaculum nigrificans (part 2 of 5)
KEGG pathway dca01100
Organism: Desulfotomaculum nigrificans (Prokaryotes > Bacteria > Clostridia > Desulfotomaculum)
Derived from the reference map by orthology, which does not show that the pathway is active here.
Only part of this genome's gene assignments is listed here.

[Pentose phosphate pathway, non-oxidative phase, fructose-6P => ribose-5P (module M00007, complete in this genome)]
1) D-Fructose 6-phosphate + D-Glyceraldehyde 3-phosphate <=> D-Erythrose 4-phosphate + D-Xylulose 5-phosphate (R01067, EC 2.2.1.1). Catalysed by transketolase: Desca_2548, Desca_2549.
2) D-Erythrose 4-phosphate + D-Fructose 6-phosphate <=> Sedoheptulose 7-phosphate + D-Glyceraldehyde 3-phosphate. Sedoheptulose 7-phosphate + D-Glyceraldehyde 3-phosphate <=> D-Erythrose 4-phosphate + D-Fructose 6-phosphate (R08575, EC 2.2.1.2). Catalysed by transaldolase: Desca_2654.
3) Sedoheptulose 7-phosphate + D-Glyceraldehyde 3-phosphate <=> D-Ribose 5-phosphate + D-Xylulose 5-phosphate (R01641, EC 2.2.1.1). Catalysed by transketolase: Desca_2548, Desca_2549.
4) D-Xylulose 5-phosphate <=> D-Ribulose 5-phosphate. D-Ribulose 5-phosphate <=> D-Xylulose 5-phosphate (R01529, EC 5.1.3.1). Catalysed by ribulose-phosphate 3-epimerase: Desca_1296.
5) D-Ribulose 5-phosphate <=> D-Ribose 5-phosphate. D-Ribose 5-phosphate <=> D-Ribulose 5-phosphate (R01056, EC 5.3.1.6). Catalysed by ribose 5-phosphate isomerase B: Desca_2643.

[Coenzyme A biosynthesis, pantothenate => CoA (module M00120, complete in this genome)]
1) Pantothenate <=> D-4'-Phosphopantothenate. ATP + Pantothenate <=> ADP + D-4'-Phosphopantothenate (R03018, EC 2.7.1.33). Catalysed by type III pantothenate kinase: Desca_0165.
2) D-4'-Phosphopantothenate <=> (R)-4'-Phosphopantothenoyl-L-cysteine. CTP + D-4'-Phosphopantothenate + L-Cysteine <=> CMP + Diphosphate + (R)-4'-Phosphopantothenoyl-L-cysteine (R04231, EC 6.3.2.5). Catalysed by phosphopantothenoylcysteine decarboxylase / phosphopantothenate---cysteine ligase: Desca_1282.
3) (R)-4'-Phosphopantothenoyl-L-cysteine <=> Pantetheine 4'-phosphate. (R)-4'-Phosphopantothenoyl-L-cysteine <=> Pantetheine 4'-phosphate + CO2 (R03269, EC 4.1.1.36). Catalysed by phosphopantothenoylcysteine decarboxylase / phosphopantothenate---cysteine ligase: Desca_1282.
4) Pantetheine 4'-phosphate <=> Dephospho-CoA. ATP + Pantetheine 4'-phosphate <=> Diphosphate + Dephospho-CoA (R03035, EC 2.7.7.3). Catalysed by pantetheine-phosphate adenylyltransferase: Desca_1073.
5) Dephospho-CoA <=> CoA. ATP + Dephospho-CoA <=> ADP + CoA (R00130, EC 2.7.1.24). Catalysed by dephospho-CoA kinase: Desca_1023.

[Biotin biosynthesis, pimeloyl-ACP/CoA => biotin (module M00123, complete in this genome)]
1) Pimeloyl-[acyl-carrier protein] <=> 8-Amino-7-oxononanoate. Pimeloyl-[acyl-carrier protein] + L-Alanine <=> 8-Amino-7-oxononanoate + Acyl-carrier protein + CO2 (R10124, EC 2.3.1.47). Catalysed by 8-amino-7-oxononanoate synthase: Desca_0055.
2) New starting compound: Pimeloyl-CoA <=> 8-Amino-7-oxononanoate. Pimeloyl-CoA + L-Alanine <=> 8-Amino-7-oxononanoate + CoA + CO2 (R03210, EC 2.3.1.47). Catalysed by 8-amino-7-oxononanoate synthase: Desca_0055.
3) 8-Amino-7-oxononanoate <=> 7,8-Diaminononanoate. S-Adenosyl-L-methionine + 8-Amino-7-oxononanoate <=> S-Adenosyl-4-methylthio-2-oxobutanoate + 7,8-Diaminononanoate (R03231, EC 2.6.1.62). Catalysed by adenosylmethionine---8-amino-7-oxononanoate aminotransferase: Desca_0058.
4) 7,8-Diaminononanoate <=> Dethiobiotin. ATP + 7,8-Diaminononanoate + CO2 <=> ADP + Orthophosphate + Dethiobiotin (R03182, EC 6.3.3.3). Catalysed by dethiobiotin synthetase: Desca_0054.
5) Dethiobiotin <=> Biotin. Dethiobiotin + Sulfur donor + 2 S-Adenosyl-L-methionine + 2 e- + 2 H+ <=> Biotin + 2 L-Methionine + 2 5'-Deoxyadenosine (R01078, EC 2.8.1.6). Catalysed by biotin synthase: Desca_0053, Desca_1533.

[Glycogen biosynthesis, glucose-1P => glycogen/starch (module M00854, complete in this genome)]
1) D-Glucose 1-phosphate <=> UDP-glucose. UTP + D-Glucose 1-phosphate <=> Diphosphate + UDP-glucose (R00289, EC 2.7.7.9). Catalysed by UTP--glucose-1-phosphate uridylyltransferase: Desca_2575.
2) UDP-glucose <=> Amylose. UDP-glucose + Amylose <=> UDP + Amylose (R00292, EC 2.4.1.11). Catalysed by glycogen synthase: Desca_1720.
3) From the substrate of step 1: D-Glucose 1-phosphate <=> ADP-glucose. ATP + D-Glucose 1-phosphate <=> Diphosphate + ADP-glucose (R00948, EC 2.7.7.27). Catalysed by glucose-1-phosphate adenylyltransferase: Desca_0948, Desca_0949.
4) ADP-glucose <=> Amylose. ADP-glucose + Amylose <=> ADP + Amylose (R02421, EC 2.4.1.21). Catalysed by starch synthase: Desca_0950.
5) Amylose <=> Starch (R02110, EC 2.4.1.18). Catalysed by 1,4-alpha-glucan branching enzyme: Desca_0947; 1,4-alpha-glucan branching enzyme: Desca_1711.

[Adenine ribonucleotide biosynthesis, IMP => ADP,ATP (module M00049, complete in this genome)]
1) IMP <=> N6-(1,2-Dicarboxyethyl)-AMP. GTP + IMP + L-Aspartate <=> GDP + Orthophosphate + N6-(1,2-Dicarboxyethyl)-AMP (R01135, EC 6.3.4.4). Catalysed by adenylosuccinate synthase: Desca_2718.
2) N6-(1,2-Dicarboxyethyl)-AMP <=> AMP. N6-(1,2-Dicarboxyethyl)-AMP <=> Fumarate + AMP (R01083, EC 4.3.2.2). Catalysed by adenylosuccinate lyase: Desca_1761.
3) AMP <=> ADP. ATP + AMP <=> 2 ADP (R00127, EC 2.7.4.3). Catalysed by adenylate kinase: Desca_1299.
4) ADP <=> ATP. ATP + NDP <=> ADP + Nucleoside triphosphate (R00331, EC 2.7.4.6). Catalysed by nucleoside-diphosphate kinase: Desca_0116.

[Polyamine biosynthesis, arginine => agmatine => putrescine => spermidine (module M00133, complete in this genome)]
1) L-Arginine <=> Agmatine. L-Arginine <=> Agmatine + CO2 (R00566, EC 4.1.1.19). Catalysed by arginine decarboxylase: Desca_0039, Desca_0897; arginine decarboxylase: Desca_1050, Desca_2428.
2) Agmatine <=> Putrescine. Agmatine + H2O <=> Putrescine + Urea (R01157, EC 3.5.3.11). Catalysed by agmatinase: Desca_1049, Desca_2426.
3) New starting compound: S-Adenosyl-L-methionine <=> S-Adenosylmethioninamine. S-Adenosyl-L-methionine + H+ <=> S-Adenosylmethioninamine + CO2 (R00178, EC 4.1.1.50). Catalysed by S-adenosylmethionine decarboxylase: Desca_1591.
4) S-Adenosylmethioninamine + Putrescine <=> Spermidine. S-Adenosylmethioninamine + Putrescine <=> 5'-Methylthioadenosine + Spermidine (R01920, EC 2.5.1.16). Catalysed by spermidine synthase: Desca_2427.

[C1-unit interconversion, prokaryotes (module M00140, complete in this genome)]
1) Tetrahydrofolate <=> 5,10-Methylenetetrahydrofolate. 5,10-Methylenetetrahydrofolate + Glycine + H2O <=> Tetrahydrofolate + L-Serine (R00945, EC 2.1.2.1). Catalysed by glycine hydroxymethyltransferase: Desca_2642.
2) 5,10-Methylenetetrahydrofolate <=> 5,10-Methenyltetrahydrofolate. 5,10-Methylenetetrahydrofolate + NADP+ <=> 5,10-Methenyltetrahydrofolate + NADPH (R01220, EC 1.5.1.5). Catalysed by methylenetetrahydrofolate dehydrogenase (NADP+) / methenyltetrahydrofolate cyclohydrolase / formyltetrahydrofolate synthetase: Desca_1380; methylenetetrahydrofolate dehydrogenase (NADP+) / methenyltetrahydrofolate cyclohydrolase: Desca_2108.
3) 5,10-Methenyltetrahydrofolate <=> 10-Formyltetrahydrofolate. 5,10-Methenyltetrahydrofolate + H2O <=> 10-Formyltetrahydrofolate + H+ (R01655, EC 3.5.4.9). Catalysed by methylenetetrahydrofolate dehydrogenase (NADP+) / methenyltetrahydrofolate cyclohydrolase / formyltetrahydrofolate synthetase: Desca_1380; methylenetetrahydrofolate dehydrogenase (NADP+) / methenyltetrahydrofolate cyclohydrolase: Desca_2108; methenyltetrahydrofolate cyclohydrolase: Desca_2107.
4) 10-Formyltetrahydrofolate <=> Tetrahydrofolate. Tetrahydrofolate + Formate + ATP <=> ADP + Orthophosphate + 10-Formyltetrahydrofolate (R00943, EC 6.3.4.3). Catalysed by methylenetetrahydrofolate dehydrogenase (NADP+) / methenyltetrahydrofolate cyclohydrolase / formyltetrahydrofolate synthetase: Desca_1380.

[Glycine cleavage system (module M00621, complete in this genome)]
1) Glycine + Lipoylprotein <=> [Protein]-S8-aminomethyldihydrolipoyllysine + CO2 (R03425, EC 1.4.4.2). Catalysed by glycine cleavage system P protein (glycine dehydrogenase) subunit 1: Desca_2281; glycine cleavage system P protein (glycine dehydrogenase) subunit 2: Desca_2280.
2) [Protein]-S8-aminomethyldihydrolipoyllysine + Tetrahydrofolate <=> Dihydrolipoylprotein + 5,10-Methylenetetrahydrofolate + Ammonia (R04125, EC 2.1.2.10). Catalysed by glycine cleavage system T protein (aminomethyltransferase): Desca_2283.
3) Dihydrolipoylprotein <=> Lipoylprotein. Dihydrolipoylprotein + NAD+ <=> Lipoylprotein + NADH + H+ (R03815, EC 1.8.1.4). Catalysed by dihydrolipoyl dehydrogenase: Desca_0146, Desca_0393.
4) From the substrate of step 2: Glycine + Tetrahydrofolate <=> Ammonia + 5,10-Methylenetetrahydrofolate. Glycine + Tetrahydrofolate + NAD+ <=> 5,10-Methylenetetrahydrofolate + Ammonia + CO2 + NADH + H+ (R01221, EC 1.4.1.27). Catalysed by glycine cleavage system P protein (glycine dehydrogenase) subunit 1: Desca_2281; glycine cleavage system P protein (glycine dehydrogenase) subunit 2: Desca_2280; dihydrolipoyl dehydrogenase: Desca_0146, Desca_0393; glycine cleavage system T protein (aminomethyltransferase): Desca_2283; glycine cleavage system H protein: Desca_2282.

[Leucine biosynthesis, 2-oxoisovalerate => 2-oxoisocaproate (module M00432, complete in this genome)]
1) 3-Methyl-2-oxobutanoic acid + Acetyl-CoA <=> alpha-Isopropylmalate. alpha-Isopropylmalate + CoA <=> Acetyl-CoA + 3-Methyl-2-oxobutanoic acid + H2O (R01213, EC 2.3.3.13). Catalysed by 2-isopropylmalate synthase: Desca_0272, Desca_0276.
2) alpha-Isopropylmalate => (2R,3S)-3-Isopropylmalate. alpha-Isopropylmalate <=> 2-Isopropylmaleate + H2O (R03968, EC 4.2.1.33). Catalysed by 3-isopropylmalate/(R)-2-methylmalate dehydratase large subunit: Desca_0273, Desca_1728; 3-isopropylmalate/(R)-2-methylmalate dehydratase small subunit: Desca_0274, Desca_1727. Then: (2R,3S)-3-Isopropylmalate <=> 2-Isopropylmaleate + H2O (R04001, EC 4.2.1.33). Catalysed by 3-isopropylmalate/(R)-2-methylmalate dehydratase large subunit: Desca_0273, Desca_1728; 3-isopropylmalate/(R)-2-methylmalate dehydratase small subunit: Desca_0274, Desca_1727.
3) (2R,3S)-3-Isopropylmalate <=> 4-Methyl-2-oxopentanoate. (2R,3S)-3-Isopropylmalate + NAD+ <=> (2S)-2-Isopropyl-3-oxosuccinate + NADH + H+ (R04426, EC 1.1.1.85). Catalysed by 3-isopropylmalate dehydrogenase: Desca_0275. Then: 4-Methyl-2-oxopentanoate + CO2 <=> (2S)-2-Isopropyl-3-oxosuccinate (R01652). Non-enzymatic.

[dTDP-L-Rha biosynthesis, Glc-1P => dTDP-L-Rha (module M00793, complete in this genome)]
1) D-Glucose 1-phosphate <=> dTDP-glucose. dTTP + D-Glucose 1-phosphate <=> Diphosphate + dTDP-glucose (R02328, EC 2.7.7.24). Catalysed by glucose-1-phosphate thymidylyltransferase: Desca_0879, Desca_2615.
2) dTDP-glucose <=> dTDP-4-oxo-6-deoxy-D-glucose. dTDP-glucose <=> dTDP-4-oxo-6-deoxy-D-glucose + H2O (R06513, EC 4.2.1.46). Catalysed by dTDP-glucose 4,6-dehydratase: Desca_0883, Desca_2613.
3) dTDP-4-oxo-6-deoxy-D-glucose <=> dTDP-4-dehydro-beta-L-rhamnose (R06514, EC 5.1.3.13). Catalysed by dTDP-4-dehydrorhamnose 3,5-epimerase: Desca_0881, Desca_2614.
4) dTDP-4-dehydro-beta-L-rhamnose <=> dTDP-L-rhamnose. dTDP-L-rhamnose + NADP+ <=> dTDP-4-dehydro-beta-L-rhamnose + NADPH + H+ (R02777, EC 1.1.1.133). Catalysed by dTDP-4-dehydrorhamnose reductase: Desca_0882, Desca_2616.

[Lipoic acid biosynthesis, plants and bacteria, octanoyl-ACP => dihydrolipoyl-E2/H (module M00881, complete in this genome)]
1) Octanoyl-[acp] <=> [Lipoyl-carrier protein E2]-N6-octanoyl-L-lysine. Octanoyl-[acp] + Lipoyl-carrier protein E2 <=> [Lipoyl-carrier protein E2]-N6-octanoyl-L-lysine + Acyl-carrier protein (R12427, EC 2.3.1.181). Catalysed by lipoyl(octanoyl) transferase: Desca_0394, Desca_0773.
2) [Lipoyl-carrier protein E2]-N6-octanoyl-L-lysine <=> Enzyme N6-(dihydrolipoyl)lysine. [Lipoyl-carrier protein E2]-N6-octanoyl-L-lysine + [Fe-S] cluster scaffold protein carrying a [4Fe-4S]2+ cluster + 2 S-Adenosyl-L-methionine + 2 Reduced [2Fe-2S] ferredoxin + 8 H+ <=> Enzyme N6-(dihydrolipoyl)lysine + [Fe-S] cluster scaffold protein + 2 Hydrogen sulfide + 4 Fe2+ + 2 L-Methionine + 2 5'-Deoxyadenosine + 2 Oxidized [2Fe-2S] ferredoxin (R12423, EC 2.8.1.8). Catalysed by lipoyl synthase: Desca_0395, Desca_0774.
3) From the substrate of step 1: Octanoyl-[acp] <=> [Glycine cleavage system H]-N6-octanoyl-L-lysine. Octanoyl-[acp] + Glycine cleavage system H <=> [Glycine cleavage system H]-N6-octanoyl-L-lysine + Acyl-carrier protein (R12428, EC 2.3.1.181). Catalysed by lipoyl(octanoyl) transferase: Desca_0394, Desca_0773.
4) [Glycine cleavage system H]-N6-octanoyl-L-lysine <=> Dihydrolipoylprotein. [Glycine cleavage system H]-N6-octanoyl-L-lysine + [Fe-S] cluster scaffold protein carrying a [4Fe-4S]2+ cluster + 2 S-Adenosyl-L-methionine + 2 Reduced [2Fe-2S] ferredoxin + 8 H+ <=> Dihydrolipoylprotein + [Fe-S] cluster scaffold protein + 2 Hydrogen sulfide + 4 Fe2+ + 2 L-Methionine + 2 5'-Deoxyadenosine + 2 Oxidized [2Fe-2S] ferredoxin (R12424, EC 2.8.1.8). Catalysed by lipoyl synthase: Desca_0395, Desca_0774.

[Thiamine salvage pathway, HMP/HET => TMP (module M00899, complete in this genome)]
1) 5-(2-Hydroxyethyl)-4-methylthiazole <=> 4-Methyl-5-(2-phosphooxyethyl)thiazole. ATP + 5-(2-Hydroxyethyl)-4-methylthiazole <=> ADP + 4-Methyl-5-(2-phosphooxyethyl)thiazole (R04448, EC 2.7.1.50). Catalysed by hydroxyethylthiazole kinase: Desca_0813.
2) New starting compound: 4-Amino-5-hydroxymethyl-2-methylpyrimidine <=> 4-Amino-2-methyl-5-(phosphooxymethyl)pyrimidine. ATP + 4-Amino-5-hydroxymethyl-2-methylpyrimidine <=> ADP + 4-Amino-2-methyl-5-(phosphooxymethyl)pyrimidine (R03471, EC 2.7.1.49). Catalysed by hydroxymethylpyrimidine/phosphomethylpyrimidine kinase: Desca_1952.
3) 4-Amino-2-methyl-5-(phosphooxymethyl)pyrimidine <=> 4-Amino-5-hydroxymethyl-2-methylpyrimidine diphosphate. ATP + 4-Amino-2-methyl-5-(phosphooxymethyl)pyrimidine <=> ADP + 4-Amino-5-hydroxymethyl-2-methylpyrimidine diphosphate (R04509, EC 2.7.4.7). Catalysed by hydroxymethylpyrimidine/phosphomethylpyrimidine kinase: Desca_1952.
4) 4-Amino-5-hydroxymethyl-2-methylpyrimidine diphosphate + 4-Methyl-5-(2-phosphooxyethyl)thiazole <=> Thiamin monophosphate. 4-Amino-5-hydroxymethyl-2-methylpyrimidine diphosphate + 4-Methyl-5-(2-phosphooxyethyl)thiazole <=> Diphosphate + Thiamin monophosphate (R03223, EC 2.5.1.3). Catalysed by thiamine-phosphate pyrophosphorylase: Desca_0459, Desca_1207.

[C10-C20 isoprenoid biosynthesis, bacteria (module M00364, complete in this genome)]
1) Dimethylallyl diphosphate + Isopentenyl diphosphate <=> Geranyl diphosphate. Dimethylallyl diphosphate + Isopentenyl diphosphate <=> Diphosphate + Geranyl diphosphate (R01658, EC 2.5.1.1). Catalysed by geranylgeranyl diphosphate synthase, type II: Desca_2105.
2) Geranyl diphosphate + Isopentenyl diphosphate <=> trans,trans-Farnesyl diphosphate. Geranyl diphosphate + Isopentenyl diphosphate <=> Diphosphate + trans,trans-Farnesyl diphosphate (R02003, EC 2.5.1.10). Catalysed by geranylgeranyl diphosphate synthase, type II: Desca_2105.
3) trans,trans-Farnesyl diphosphate + Isopentenyl diphosphate <=> Geranylgeranyl diphosphate. trans,trans-Farnesyl diphosphate + Isopentenyl diphosphate <=> Diphosphate + Geranylgeranyl diphosphate (R02061, EC 2.5.1.29). Catalysed by geranylgeranyl diphosphate synthase, type II: Desca_2105.

[Proline biosynthesis, glutamate => proline (module M00015, complete in this genome)]
1) L-Glutamate <=> L-Glutamyl 5-phosphate. ATP + L-Glutamate <=> ADP + L-Glutamyl 5-phosphate (R00239, EC 2.7.2.11). Catalysed by glutamate 5-kinase: Desca_1991.
2) L-Glutamyl 5-phosphate <=> L-Glutamate 5-semialdehyde. L-Glutamate 5-semialdehyde + Orthophosphate + NADP+ <=> L-Glutamyl 5-phosphate + NADPH + H+ (R03313, EC 1.2.1.41). Catalysed by glutamate-5-semialdehyde dehydrogenase: Desca_1992.
3) L-Glutamate 5-semialdehyde <=> (S)-1-Pyrroline-5-carboxylate. L-Glutamate 5-semialdehyde <=> (S)-1-Pyrroline-5-carboxylate + H2O (R03314). Non-enzymatic.
4) (S)-1-Pyrroline-5-carboxylate <=> L-Proline. L-Proline + NADP+ <=> (S)-1-Pyrroline-5-carboxylate + NADPH + H+ (R01251, EC 1.5.1.2). Catalysed by pyrroline-5-carboxylate reductase: Desca_1993.

[Phosphatidylethanolamine (PE) biosynthesis, PA => PS => PE (module M00093, complete in this genome)]
1) Phosphatidate <=> CDP-diacylglycerol. CTP + Phosphatidate <=> Diphosphate + CDP-diacylglycerol (R01799, EC 2.7.7.41). Catalysed by phosphatidate cytidylyltransferase: Desca_1507.
2) CDP-diacylglycerol <=> Phosphatidylserine. CDP-diacylglycerol + L-Serine <=> CMP + Phosphatidylserine (R01800, EC 2.7.8.8). Catalysed by CDP-diacylglycerol---serine O-phosphatidyltransferase: Desca_1337.
3) Phosphatidylserine <=> Phosphatidylethanolamine. Phosphatidylserine <=> Phosphatidylethanolamine + CO2 (R02055, EC 4.1.1.65). Catalysed by phosphatidylserine decarboxylase: Desca_2478.

[Arginine biosynthesis, ornithine => arginine (module M00844, complete in this genome)]
1) Carbamoyl phosphate + L-Ornithine <=> L-Citrulline. Carbamoyl phosphate + L-Ornithine <=> Orthophosphate + L-Citrulline (R01398, EC 2.1.3.3). Catalysed by ornithine carbamoyltransferase: Desca_0260.
2) L-Citrulline + L-Aspartate <=> N-(L-Arginino)succinate. ATP + L-Citrulline + L-Aspartate <=> AMP + Diphosphate + N-(L-Arginino)succinate (R01954, EC 6.3.4.5). Catalysed by argininosuccinate synthase: Desca_0261.
3) N-(L-Arginino)succinate <=> L-Arginine + Fumarate. N-(L-Arginino)succinate <=> Fumarate + L-Arginine (R01086, EC 4.3.2.1). Catalysed by argininosuccinate lyase: Desca_0262.

[GDP-Man biosynthesis, Fru-6P => GDP-Man (module M01000, complete in this genome)]
1) D-Fructose 6-phosphate <=> D-Mannose 6-phosphate. D-Mannose 6-phosphate <=> D-Fructose 6-phosphate (R00772, EC 5.3.1.8). Catalysed by mannose-6-phosphate isomerase: Desca_2157.
2) D-Mannose 6-phosphate <=> D-Mannose 1-phosphate (R01818, EC 5.4.2.8). Catalysed by phosphomannomutase / phosphoglucomutase: Desca_2159; mannose-1-phosphate guanylyltransferase / phosphomannomutase: Desca_1719.
3) D-Mannose 1-phosphate <=> GDP-mannose. GTP + D-Mannose 1-phosphate <=> Diphosphate + GDP-mannose (R00885, EC 2.7.7.13). Catalysed by mannose-1-phosphate guanylyltransferase: Desca_2162; mannose-1-phosphate guanylyltransferase / phosphomannomutase: Desca_1719.

[Cysteine biosynthesis, serine => cysteine (module M00021, complete in this genome)]
1) L-Serine <=> O-Acetyl-L-serine. L-Serine + Acetyl-CoA <=> O-Acetyl-L-serine + CoA (R00586, EC 2.3.1.30). Catalysed by serine O-acetyltransferase: Desca_0186.
2) O-Acetyl-L-serine + Hydrogen sulfide <=> L-Cysteine. O-Acetyl-L-serine + Hydrogen sulfide <=> L-Cysteine + Acetate (R00897, EC 2.5.1.47). Catalysed by cysteine synthase: Desca_0483.

[Phosphate acetyltransferase-acetate kinase pathway, acetyl-CoA => acetate (module M00579, complete in this genome)]
1) Acetyl-CoA <=> Acetyl phosphate. Acetyl-CoA + Orthophosphate <=> CoA + Acetyl phosphate (R00230, EC 2.3.1.8). Catalysed by putative phosphotransacetylase: Desca_1058.
2) Acetyl phosphate <=> Acetate. ATP + Acetate <=> ADP + Acetyl phosphate (R00315, EC 2.7.2.1). Catalysed by acetate kinase: Desca_1059.

[Heme biosynthesis, archaea, siroheme => heme (module M00847, complete in this genome)]
1) Siroheme <=> 12,18-Didecarboxysiroheme. Siroheme <=> 12,18-Didecarboxysiroheme + 2 CO2 (R12000, EC 4.1.1.111). Catalysed by siroheme decarboxylase: Desca_1538, Desca_1539.
2) 12,18-Didecarboxysiroheme <=> Fe-coproporphyrin III. Reaction R12001.
3) Fe-coproporphyrin III <=> Heme. Fe-coproporphyrin III + 2 S-Adenosyl-L-methionine <=> Heme + 2 CO2 + 2 5'-Deoxyadenosine + 2 L-Methionine (R12002, EC 1.3.98.6). Catalysed by AdoMet-dependent heme synthase: Desca_1540.

[Reductive pentose phosphate cycle (Calvin cycle) (module M00165, partly present)]
1) CO2 + D-Ribulose 1,5-bisphosphate <=> 3-Phospho-D-glycerate. Reaction R00024.
2) 3-Phospho-D-glycerate <=> 3-Phospho-D-glyceroyl phosphate. Reaction R01512 (Desca_0126, Desca_2511), as in step 7 of module M00001.
3) 3-Phospho-D-glyceroyl phosphate <=> D-Glyceraldehyde 3-phosphate. Reaction R01061 (Desca_0125, Desca_2512), as in step 6 of module M00001.
4) D-Glyceraldehyde 3-phosphate <=> Glycerone phosphate. Reaction R01015 (Desca_0127, Desca_2510), as in step 5 of module M00001.
5) D-Glyceraldehyde 3-phosphate + Glycerone phosphate <=> D-Fructose 1,6-bisphosphate. Reaction R01068 (Desca_2655), as in step 4 of module M00001.
6) D-Fructose 1,6-bisphosphate <=> D-Fructose 6-phosphate. D-Fructose 1,6-bisphosphate + H2O <=> D-Fructose 6-phosphate + Orthophosphate (R00762, EC 3.1.3.11). Catalysed by fructose-1,6-bisphosphatase II: Desca_0840.
7) D-Fructose 6-phosphate + D-Glyceraldehyde 3-phosphate <=> D-Erythrose 4-phosphate + D-Xylulose 5-phosphate. Reaction R01067 (Desca_2548, Desca_2549), as in step 1 of module M00007.
8) D-Erythrose 4-phosphate + Glycerone phosphate <=> Sedoheptulose 1,7-bisphosphate. Sedoheptulose 1,7-bisphosphate <=> Glycerone phosphate + D-Erythrose 4-phosphate (R01829, EC 4.1.2.13). Catalysed by fructose-bisphosphate aldolase, class II: Desca_2655.
9) From the product of step 7: D-Erythrose 4-phosphate + D-Fructose 6-phosphate <=> Sedoheptulose 7-phosphate + D-Glyceraldehyde 3-phosphate. Reaction R08575 (Desca_2654), as in step 2 of module M00007.
10) From the product of step 8: Sedoheptulose 1,7-bisphosphate <=> Sedoheptulose 7-phosphate. Reaction R01845.
11) Sedoheptulose 7-phosphate + D-Glyceraldehyde 3-phosphate <=> D-Ribose 5-phosphate + D-Xylulose 5-phosphate. Reaction R01641 (Desca_2548, Desca_2549), as in step 3 of module M00007.
12) D-Ribose 5-phosphate <=> D-Ribulose 5-phosphate. Reaction R01056 (Desca_2643), as in step 5 of module M00007.
13) From the product of step 11: D-Xylulose 5-phosphate <=> D-Ribulose 5-phosphate. Reaction R01529 (Desca_1296), as in step 4 of module M00007.
14) D-Ribulose 5-phosphate <=> D-Ribulose 1,5-bisphosphate. Reaction R01523.

[Tetrahydrofolate biosynthesis, GTP => THF (module M00126, partly present)]
1) GTP <=> Formamidopyrimidine nucleoside triphosphate. GTP + H2O <=> Formamidopyrimidine nucleoside triphosphate (R00428, EC 3.5.4.16). Catalysed by GTP cyclohydrolase IA: Desca_1349.
2) Formamidopyrimidine nucleoside triphosphate <=> 2,5-Diaminopyrimidine nucleoside triphosphate. Formamidopyrimidine nucleoside triphosphate + H2O <=> 2,5-Diaminopyrimidine nucleoside triphosphate + Formate (R05046, EC 3.5.4.16). Catalysed by GTP cyclohydrolase IA: Desca_1349.
3) 2,5-Diaminopyrimidine nucleoside triphosphate <=> 2,5-Diamino-6-(5'-triphosphoryl-3',4'-trihydroxy-2'-oxopentyl)-amino-4-oxopyrimidine (R05048, EC 3.5.4.16). Catalysed by GTP cyclohydrolase IA: Desca_1349.
4) 2,5-Diamino-6-(5'-triphosphoryl-3',4'-trihydroxy-2'-oxopentyl)-amino-4-oxopyrimidine <=> 7,8-Dihydroneopterin 3'-triphosphate. 7,8-Dihydroneopterin 3'-triphosphate + H2O <=> 2,5-Diamino-6-(5'-triphosphoryl-3',4'-trihydroxy-2'-oxopentyl)-amino-4-oxopyrimidine (R04639, EC 3.5.4.16). Catalysed by GTP cyclohydrolase IA: Desca_1349.
5) 7,8-Dihydroneopterin 3'-triphosphate <=> Dihydroneopterin phosphate. Reaction R04638.
6) Dihydroneopterin phosphate <=> 7,8-Dihydroneopterin. Reaction R04621.
* Alternative to steps 5-6: 7,8-Dihydroneopterin 3'-triphosphate <=> 7,8-Dihydroneopterin. 7,8-Dihydroneopterin 3'-triphosphate + 3 H2O <=> 7,8-Dihydroneopterin + 3 Orthophosphate (R04620, EC 3.1.3.1). Catalysed by alkaline phosphatase: Desca_0311.
7) 7,8-Dihydroneopterin <=> 6-(Hydroxymethyl)-7,8-dihydropterin. 7,8-Dihydroneopterin <=> Glycolaldehyde + 6-(Hydroxymethyl)-7,8-dihydropterin (R03504, EC 4.1.2.25). Catalysed by 7,8-dihydroneopterin aldolase/epimerase/oxygenase: Desca_0149.
8) 6-(Hydroxymethyl)-7,8-dihydropterin <=> 6-Hydroxymethyl-7,8-dihydropterin diphosphate. ATP + 6-(Hydroxymethyl)-7,8-dihydropterin <=> AMP + 6-Hydroxymethyl-7,8-dihydropterin diphosphate (R03503, EC 2.7.6.3). Catalysed by 2-amino-4-hydroxy-6-hydroxymethyldihydropteridine diphosphokinase: Desca_0150.
9) From the product of step 7: 6-(Hydroxymethyl)-7,8-dihydropterin <=> Dihydropteroate. 6-(Hydroxymethyl)-7,8-dihydropterin + 4-Aminobenzoate <=> Dihydropteroate + H2O (R03066, EC 2.5.1.15). Catalysed by dihydropteroate synthase: Desca_0148.
10) From the product of step 8: 6-Hydroxymethyl-7,8-dihydropterin diphosphate <=> Dihydropteroate. 6-Hydroxymethyl-7,8-dihydropterin diphosphate + 4-Aminobenzoate <=> Diphosphate + Dihydropteroate (R03067, EC 2.5.1.15). Catalysed by dihydropteroate synthase: Desca_0148.
11) Dihydropteroate <=> Dihydrofolate. ATP + Dihydropteroate + L-Glutamate <=> ADP + Orthophosphate + Dihydrofolate (R02237, EC 6.3.2.12, 6.3.2.17). Catalysed by dihydrofolate synthase / folylpolyglutamate synthase: Desca_0702.
12) Dihydrofolate <=> Tetrahydrofolate. Reaction R00936 or R00939.

[De novo purine biosynthesis, PRPP + glutamine => IMP (module M00048, partly present)]
1) 5-Phospho-alpha-D-ribose 1-diphosphate + L-Glutamine <=> 5-Phosphoribosylamine. 5-Phosphoribosylamine + Diphosphate + L-Glutamate <=> L-Glutamine + 5-Phospho-alpha-D-ribose 1-diphosphate + H2O (R01072, EC 2.4.2.14). Catalysed by amidophosphoribosyltransferase: Desca_1756.
2) 5-Phosphoribosylamine <=> 5'-Phosphoribosylglycinamide. ATP + 5-Phosphoribosylamine + Glycine <=> ADP + Orthophosphate + 5'-Phosphoribosylglycinamide (R04144, EC 6.3.4.13). Catalysed by phosphoribosylamine---glycine ligase: Desca_1752.
3) 5'-Phosphoribosylglycinamide <=> 5'-Phosphoribosyl-N-formylglycinamide. 10-Formyltetrahydrofolate + 5'-Phosphoribosylglycinamide <=> Tetrahydrofolate + 5'-Phosphoribosyl-N-formylglycinamide (R04325, EC 2.1.2.2). Catalysed by phosphoribosylglycinamide formyltransferase 1: Desca_1754.
4) 5'-Phosphoribosyl-N-formylglycinamide <=> 2-(Formamido)-N1-(5'-phosphoribosyl)acetamidine. ATP + 5'-Phosphoribosyl-N-formylglycinamide + L-Glutamine + H2O <=> ADP + Orthophosphate + 2-(Formamido)-N1-(5'-phosphoribosyl)acetamidine + L-Glutamate (R04463, EC 6.3.5.3). Catalysed by phosphoribosylformylglycinamidine synthase subunit PurS: Desca_1759; phosphoribosylformylglycinamidine synthase subunit PurQ / glutaminase: Desca_1758; phosphoribosylformylglycinamidine synthase subunit PurL: Desca_1757.
5) 2-(Formamido)-N1-(5'-phosphoribosyl)acetamidine <=> Aminoimidazole ribotide. ATP + 2-(Formamido)-N1-(5'-phosphoribosyl)acetamidine <=> ADP + Orthophosphate + Aminoimidazole ribotide (R04208, EC 6.3.3.1). Catalysed by phosphoribosylformylglycinamidine cyclo-ligase: Desca_1755.
6) Aminoimidazole ribotide <=> 5-Carboxyamino-1-(5-phospho-D-ribosyl)imidazole. Reaction R07404.
7) 5-Carboxyamino-1-(5-phospho-D-ribosyl)imidazole <=> 1-(5-Phospho-D-ribosyl)-5-amino-4-imidazolecarboxylate (R07405, EC 5.4.99.18). Catalysed by 5-(carboxyamino)imidazole ribonucleotide mutase: Desca_1762.
8) 1-(5-Phospho-D-ribosyl)-5-amino-4-imidazolecarboxylate <=> 1-(5'-Phosphoribosyl)-5-amino-4-(N-succinocarboxamide)-imidazole. ATP + 1-(5-Phospho-D-ribosyl)-5-amino-4-imidazolecarboxylate + L-Aspartate <=> ADP + Orthophosphate + 1-(5'-Phosphoribosyl)-5-amino-4-(N-succinocarboxamide)-imidazole (R04591, EC 6.3.2.6). Catalysed by phosphoribosylaminoimidazole-succinocarboxamide synthase: Desca_1760.
9) 1-(5'-Phosphoribosyl)-5-amino-4-(N-succinocarboxamide)-imidazole <=> 1-(5'-Phosphoribosyl)-5-amino-4-imidazolecarboxamide. 1-(5'-Phosphoribosyl)-5-amino-4-(N-succinocarboxamide)-imidazole <=> Fumarate + 1-(5'-Phosphoribosyl)-5-amino-4-imidazolecarboxamide (R04559, EC 4.3.2.2). Catalysed by adenylosuccinate lyase: Desca_1761.
10) 1-(5'-Phosphoribosyl)-5-amino-4-imidazolecarboxamide <=> 1-(5'-Phosphoribosyl)-5-formamido-4-imidazolecarboxamide. 10-Formyltetrahydrofolate + 1-(5'-Phosphoribosyl)-5-amino-4-imidazolecarboxamide <=> Tetrahydrofolate + 1-(5'-Phosphoribosyl)-5-formamido-4-imidazolecarboxamide (R04560, EC 2.1.2.3). Catalysed by phosphoribosylaminoimidazolecarboxamide formyltransferase / IMP cyclohydrolase: Desca_1753.
11) 1-(5'-Phosphoribosyl)-5-formamido-4-imidazolecarboxamide <=> IMP. IMP + H2O <=> 1-(5'-Phosphoribosyl)-5-formamido-4-imidazolecarboxamide (R01127, EC 3.5.4.10). Catalysed by phosphoribosylaminoimidazolecarboxamide formyltransferase / IMP cyclohydrolase: Desca_1753.

[Cobalamin biosynthesis, cobyrinate a,c-diamide => cobalamin (module M00122, partly present)]
1) Cob(II)yrinate a,c diamide <=> Adenosyl cobyrinate a,c diamide. 2 ATP + 2 Cob(II)yrinate a,c diamide + [Reduced NADPH---hemoprotein reductase] <=> 2 Triphosphate + 2 Adenosyl cobyrinate a,c diamide + [Oxidized NADPH---hemoprotein reductase] (R12184, EC 2.5.1.17). Catalysed by cob(I)alamin adenosyltransferase: Desca_0048.
2) Adenosyl cobyrinate a,c diamide <=> Adenosyl cobyrinate hexaamide. Adenosyl cobyrinate a,c diamide + 4 L-Glutamine + 4 ATP + 4 H2O <=> Adenosyl cobyrinate hexaamide + 4 L-Glutamate + 4 Orthophosphate + 4 ADP (R05225, EC 6.3.5.10). Catalysed by adenosylcobyric acid synthase: Desca_0588.
3) Adenosyl cobyrinate hexaamide <=> Adenosyl cobinamide. ATP + Adenosyl cobyrinate hexaamide + (R)-1-Aminopropan-2-ol <=> ADP + Orthophosphate + Adenosyl cobinamide (R07302, EC 6.3.1.10). Catalysed by adenosylcobinamide-phosphate synthase: Desca_0589.
4) Adenosyl cobinamide <=> Adenosyl cobinamide phosphate. Adenosyl cobinamide + ATP <=> Adenosyl cobinamide phosphate + ADP (R05221, EC 2.7.1.156). Catalysed by adenosylcobinamide kinase / adenosylcobinamide-phosphate guanylyltransferase: Desca_1442. Alternatively: Adenosyl cobinamide + GTP <=> Adenosyl cobinamide phosphate + GDP (R06558, EC 2.7.1.156). Catalysed by adenosylcobinamide kinase / adenosylcobinamide-phosphate guanylyltransferase: Desca_1442.
* Alternative to steps 3-4: Adenosyl cobyrinate hexaamide <=> Adenosyl cobinamide phosphate. Adenosyl cobyrinate hexaamide + D-1-Aminopropan-2-ol O-phosphate + ATP <=> Adenosyl cobinamide phosphate + ADP + Orthophosphate (R06529, EC 6.3.1.10). Catalysed by adenosylcobinamide-phosphate synthase: Desca_0589.
5) Adenosyl cobinamide phosphate <=> Adenosine-GDP-cobinamide. Adenosyl cobinamide phosphate + GTP <=> Adenosine-GDP-cobinamide + Diphosphate (R05222, EC 2.7.7.62). Catalysed by adenosylcobinamide kinase / adenosylcobinamide-phosphate guanylyltransferase: Desca_1442.
6) New starting compound: Dimethylbenzimidazole <=> N1-(5-Phospho-alpha-D-ribosyl)-5,6-dimethylbenzimidazole. Nicotinate D-ribonucleotide + Dimethylbenzimidazole <=> Nicotinate + N1-(5-Phospho-alpha-D-ribosyl)-5,6-dimethylbenzimidazole + H+ (R04148, EC 2.4.2.21). Catalysed by nicotinate-nucleotide--dimethylbenzimidazole phosphoribosyltransferase: Desca_0577.
7) N1-(5-Phospho-alpha-D-ribosyl)-5,6-dimethylbenzimidazole <=> alpha-Ribazole. Reaction R04594.
8) Adenosine-GDP-cobinamide + alpha-Ribazole <=> Cobamide coenzyme. Cobamide coenzyme + GMP <=> Adenosine-GDP-cobinamide + alpha-Ribazole (R05223, EC 2.7.8.26). Catalysed by adenosylcobinamide-GDP ribazoletransferase: Desca_0590.

[Riboflavin biosynthesis, plants and bacteria, GTP => riboflavin/FMN/FAD (module M00125, partly present)]
1) GTP <=> 2,5-Diamino-6-(5-phospho-D-ribosylamino)pyrimidin-4(3H)-one. GTP + 4 H2O <=> Formate + 2,5-Diamino-6-(5-phospho-D-ribosylamino)pyrimidin-4(3H)-one + 2 Orthophosphate (R00425, EC 3.5.4.25). Catalysed by 3,4-dihydroxy 2-butanone 4-phosphate synthase / GTP cyclohydrolase II: Desca_1066.
2) 2,5-Diamino-6-(5-phospho-D-ribosylamino)pyrimidin-4(3H)-one <=> 5-Amino-6-(5'-phosphoribosylamino)uracil. 2,5-Diamino-6-(5-phospho-D-ribosylamino)pyrimidin-4(3H)-one + H2O <=> 5-Amino-6-(5'-phosphoribosylamino)uracil + Ammonia (R03459, EC 3.5.4.26). Catalysed by diaminohydroxyphosphoribosylaminopyrimidine deaminase / 5-amino-6-(5-phosphoribosylamino)uracil reductase: Desca_1064.
3) 5-Amino-6-(5'-phosphoribosylamino)uracil <=> 5-Amino-6-(5'-phospho-D-ribitylamino)uracil. 5-Amino-6-(5'-phospho-D-ribitylamino)uracil + NADP+ <=> 5-Amino-6-(5'-phosphoribosylamino)uracil + NADPH + H+ (R03458, EC 1.1.1.193). Catalysed by diaminohydroxyphosphoribosylaminopyrimidine deaminase / 5-amino-6-(5-phosphoribosylamino)uracil reductase: Desca_1064.
4) 5-Amino-6-(5'-phospho-D-ribitylamino)uracil <=> 5-Amino-6-(1-D-ribitylamino)uracil. Reaction R07280.
5) New starting compound: D-Ribulose 5-phosphate <=> L-3,4-Dihydroxybutan-2-one 4-phosphate. D-Ribulose 5-phosphate <=> L-3,4-Dihydroxybutan-2-one 4-phosphate + Formate (R07281, EC 4.1.99.12). Catalysed by 3,4-dihydroxy 2-butanone 4-phosphate synthase / GTP cyclohydrolase II: Desca_1066.
6) 5-Amino-6-(1-D-ribitylamino)uracil + L-3,4-Dihydroxybutan-2-one 4-phosphate <=> 6,7-Dimethyl-8-(D-ribityl)lumazine. 5-Amino-6-(1-D-ribitylamino)uracil + L-3,4-Dihydroxybutan-2-one 4-phosphate <=> 6,7-Dimethyl-8-(D-ribityl)lumazine + 2 H2O + Orthophosphate (R04457, EC 2.5.1.78). Catalysed by 6,7-dimethyl-8-ribityllumazine synthase: Desca_1067.
7) 6,7-Dimethyl-8-(D-ribityl)lumazine <=> Riboflavin. 2 6,7-Dimethyl-8-(D-ribityl)lumazine <=> Riboflavin + 5-Amino-6-(1-D-ribitylamino)uracil (R00066, EC 2.5.1.9). Catalysed by riboflavin synthase: Desca_1065.
8) Riboflavin <=> FMN. ATP + Riboflavin <=> ADP + FMN (R00549, EC 2.7.1.26). Catalysed by riboflavin kinase / FMN adenylyltransferase: Desca_1489.
9) FMN <=> FAD. ATP + FMN <=> Diphosphate + FAD (R00161, EC 2.7.7.2). Catalysed by riboflavin kinase / FMN adenylyltransferase: Desca_1489.
